119602.564 (emmamglass/PATHGENN): Reactions with no subsystem
Organism: Streptococcus dysgalactiae subsp. equisimilis
42 reactions and 83 genes.
The model names genes by KEGG entries, such as rsa:RSal33209_0845. These are probably homologs, not this organism's own genes.

1. Methanol Hydrogen Peroxide Oxidoreductase, EC 1.11.1.21, 1.11.1.6, 1.11.1.7
   H2O2 + Methanol -> 2 H2O + Formaldehyde  (cytosol)
   Genes: rsa:RSal33209_0845

2. precorrin-6Y C5,15-methyltransferase (decarboxylating), EC 2.1.1.132
   2 S-Adenosyl-L-methionine + Cobalt-precorrin 6B <-> Cobalt-precorrin 8 + CO2 + 2 S-Adenosyl-homocysteine + H+  (cytosol)
   Genes: mfe:Mefer_0878 or ful:C4N20_15065 or eav:EH197_13965

3. Dihydrolipoamide Dehydrogenase, EC 1.8.1.4
   Dihydrolipoamide + NAD <-> Lipoamide + NADH + H+  (cytosol)
   Genes: sds:SDEG_1246

4. PYRUVATEDECARB-RXN, EC 1.2.4.1
   Pyruvate + H+ + Lipoamide -> S-Acetyldihydrolipoamide + CO2  (cytosol)
   Genes: sds:SDEG_1249 or sdc:SDSE_1226

5. 3-Methyl-2-Oxobutanoate:Lipoamide Oxidoreductase(Decarboxylating And Acceptor-2-Methylpropanoylating), EC 1.2.4.4
   H+ + 3-Methyl-2-oxobutanoate + Lipoamide -> S-(2-Methylpropionyl)-dihydrolipoamide + CO2  (cytosol)
   Genes: phm:PSMK_10410

6. 2-oxoisovalerate dehydrogenase, putative / 3-methyl-2-oxobutanoate dehydrogenase, putative / branched-chain alpha-keto acid dehydrogenase E1 alpha subunit, putative, EC 1.2.4.4
   2-Oxo-3-methylvalerate + H+ + Lipoamide <-> S-(2-Methylbutanoyl)-dihydrolipoamide + CO2  (cytosol)
   Genes: phm:PSMK_10410

7. Atp:L-Selenomethione S-Adenosyltransferase, EC 2.5.1.6
   Selenomethionine + H2O + ATP <-> Se-Adenosylselenomethionine + Phosphate + PPi + H+  (cytosol)
   Genes: sdg:SDE12394_07345

8. N-Acetylmuramoyl-Ala amidohydrolase, EC 3.5.1.28
   N-Acetylmuramoyl-Ala + H2O <-> N-Acetyl-D-muramoate + L-Alanine  (cytosol)
   Genes: cdj:BFC22_03470 or srq:SR187_6300 or aeq:AEQU_1161 or bhan:CGC63_04110 or aoe:Clos_2439 or ciu:G4D55_17695 or scp:HMPREF0833_11374 or aun:AWM73_00700

9. acetyl-CoA:phosphinothricin N-acetyltransferase, EC 2.3.1.183
   L-2-Amino-4-(hydroxymethylphosphinyl)butanoate + Acetyl-CoA <-> N-Acetylphinothricin + CoA + H+  (cytosol)
   Genes: mmw:Mmwyl1_0493

10. CTP:tRNA cytidylyltransferase, EC 2.7.7.72
   tRNA with a 3' cytidine + CTP <-> tRNA with a 3' CC + PPi + H+  (cytosol)
   Genes: dae:Dtox_0608 or sds:SDEG_0819 or jpo:G7058_11125 or dto:TOL2_C24950 or cni:Calni_0967 or hhl:Halha_0606

11. ATP:tRNA adenylyltransferase, EC 2.7.7.72
   tRNA with a 3' CC + ATP <-> tRNA with a 3' CCA end + PPi + H+  (cytosol)
   Genes: dae:Dtox_0608 or sds:SDEG_0819 or jpo:G7058_11125 or dto:TOL2_C24950 or cni:Calni_0967 or hhl:Halha_0606

12. Pled, EC 2.7.7.65
   2 GTP <-> cdiGMP + 2 PPi + 2 H+  (cytosol)
   Genes: gba:J421_2715 or mac:MA_2445 or chit:FW415_19480 or wed:wNo_00860 or asoc:CB4_03438 or mmh:Mmah_1021 or mpy:Mpsy_1340 or nsa:Nitsa_1620

13. Monocarboxylic acid amide amidohydrolase, EC 3.5.1.4
   Monocarboxylic acid amide + H2O <-> Carboxylic acid + NH3  (cytosol)
   Genes: vei:Veis_0353 or sdc:SDSE_0220 or sdg:SDE12394_06190 or lagg:B0E33_10030

14. 4-(phosphonooxy)threonine:NAD oxidoreductase, EC 1.1.1.262
   NAD + 4-(Phosphonooxy)-threonine -> NADH + CO2 + 3-Amino-2-oxopropyl phosphate  (cytosol)
   Genes: rhj:HZY79_12550

15. ATP:adenylylsulfate 3'-phosphotransferase, EC 2.7.1.25
   Adenylylselenate + ATP <-> 3'-Phosphoadenylylselenate + ADP + H+  (cytosol)
   Genes: bvl:BF3285c1_0489 or rpe:RPE_1761 or cfm:BJL90_12025 or gur:Gura_3828 or fer:FNB15_04195

16. Alpha-Amylase, Amy3, Putative / 1,4-Alpha-D-Glucan Glucanohydrolase, Putative, EC 3.2.1.1
   Starch <-> Dextrin  (cytosol)
   Genes: sdc:SDSE_0337 or sdq:SDSE167_0351 or sds:SDEG_0546 or sda:GGS_0314

17. Purine-Nucleoside:Phosphate Ribosyltransferase, EC 2.4.2.1
   Purine + Ribose 1-phosphate -> Nebularine + Phosphate  (cytosol)
   Genes: sph:MGAS10270_Spy0756 or sds:SDEG_1189

18. Reduced-Riboflavin:Nad+ Oxidoreductase, EC 1.5.1.30, 1.5.1.41
   Riboflavin + NADH + 2 H+ <-> Reduced riboflavin + NAD  (cytosol)
   Genes: lje:BUE77_07795

19. Fadh2:Nad+ Oxidoreductase, EC 1.5.1.37
   FAD + NADH + H+ <-> FADH2 + NAD  (cytosol)
   Genes: lje:BUE77_07795

20. glutathione-disulfide reductase, EC 1.8.1.7
   NADH + H+ + Oxidized glutathione <-> NAD + 2 GSH  (cytosol)
   Genes: llm:llmg_2331 or sda:GGS_0749

21. Hydrogen Sulfide Nadp Oxidoreductase
   3 H2O + NADP + H2S <-> NADPH + 5 H+ + Sulfite  (cytosol)
   Genes: roc:HF520_09145 or ble:BleG1_0799 or rpc:RPC_0660

22. O3-Acetyl-L-serine acetate-lyase (adding hydrogen sulfide), EC 2.5.1.47, 2.5.1.49
   O-Acetyl-L-serine + H2S2O3 + trdrd <-> Acetate + H+ + Sulfite + L-Cysteine + trdox  (cytosol)
   Genes: sdg:SDE12394_08430 or mgy:MGMSRv2__0393

23. Acetate:citrate-(pro-3S)-lyase(thiol-form) ligase (AMP-forming), EC 6.2.1.22
   Citrate (pro-3S)-lyase (thiol form) + ATP + Acetate <-> Citrate (pro-3S)-lyase (acetyl form) + PPi + AMP + H+  (cytosol)
   Genes: sda:GGS_0961

24. Fructokinase, EC 2.7.1.1, 2.7.1.4
   ATP + D-Fructose <-> ADP + H+ + D-fructose-6-phosphate  (cytosol)
   Genes: sds:SDEG_1870

25. Cyanoglycoside glucohydrolase, EC 3.2.1.21
   Cyanoglycoside + H2O <-> Cyanohydrin + D-Glucose  (cytosol)
   Genes: noa:BKM31_32915

26. B-Galactosidase, EC 3.2.1.108, 3.2.1.23
   Galactose + D-Glucose -> LACT + H2O  (cytosol)
   Genes: sdg:SDE12394_08230

27. Acylphosphatase, EC 3.6.1.7
   H2O + 1,3-Bisphospho-D-glycerate -> Phosphate + H+ + 3-Phosphoglycerate  (cytosol)
   Genes: sdg:SDE12394_01950

28. UDP-N-acetyl-D-glucosamine:protein-O-beta-N-acetyl-D-glucosaminyl transferase, EC 2.4.1.255
   [Protein]-L-serine + UDP-N-acetylglucosamine <-> [Protein]-3-O-(N-acetyl-D-glucosaminyl)-L-serine + UDP  (cytosol)
   Genes: boh:AKI39_10420

29. [enzyme]-S-sulfanylcysteine:tRNA-uridine sulfurtransferase(ATP-hydrolysing), EC 2.8.1.4
   tRNA uridine + C15812 + ATP <-> tRNA containing s2U + C15811 + PPi + AMP  (cytosol)
   Genes: sdg:SDE12394_10900

30. 2-dehydro-L-idonate:NADP+ 5-oxidoreductase, EC 1.1.1.274
   2-Dehydro-D-galactonate + NADP <-> 2,5-diketo-D-gluconate + NADPH + H+  (cytosol)
   Genes: phh:AFB00_14495

31. 3'(2'),5'-BISPHOSPHATE-NUCLEOTIDASE-RXN, EC 3.1.3.7
   Adenosine 3-5-bisphosphate + H2O -> Phosphate + AMP  (cytosol)
   Genes: kst:KSMBR1_2007 or roc:HF520_08895 or dal:Dalk_2742 or sdg:SDE12394_03715

32. 6-Phospho-Beta-D-Glucosyl-(1->4)-D-Glucose 6-Phosphoglucohydrolase, EC 3.2.1.86
   cellobiose 6-phoshate + H2O <-> beta-D-Glucose + beta-D-Glucose 6-phosphate  (cytosol)
   Genes: sdg:SDE12394_08285 or sdg:SDE12394_06930

33. tRNA-guanine:queuine tRNA-ribosyltransferase, EC 2.4.2.29
   Base Q + tRNA guanine <-> tRNA queuine + Guanine  (cytosol)
   Genes: psf:PSE_3210 or sds:SDEG_1998

34. R05617_c
   14 Farnesylfarnesylgeraniol + 37 1-4-Dihydroxy-2-naphthoate <-> 27 CO2 + 14 PPi + 135 H+ + 47 2dmmq7  (cytosol)
   Genes: sds:SDEG_0118 or sdg:SDE12394_05420

35. dTDPglucose 4-epimerase, EC 5.1.3.2
   dTDPglucose <-> dTDP-galactose  (cytosol)
   Genes: sds:SDEG_0763

36. NADH:(quinone-acceptor) oxidoreductase, EC 1.6.5.2
   Vitamin K + NADH + H+ <-> Reduced Vitamin K + NAD  (cytosol)
   Genes: sdg:SDE12394_07955

37. ATP:N-acetyl-D-glucosamine 1-phosphotransferase, EC 2.7.1.162
   ATP + N-Acetyl-beta-D-glucosamine <-> 2-acetamido-2-deoxy-1-O-phosphonato-alpha-D-glucopyranose + ADP + H+  (cytosol)
   Genes: cgrn:4412665_01849 or sgn:SGRA_0649

38. Udp-Glucose:1,2-Diacyl-3-O-(Alpha-D-Glucopyranosyl)-Sn-Glycerol (1->2) Glucosyltransferase, EC 2.4.1.208
   1,2-Diacyl-3-O-(alpha-D-glucopyranosyl)-sn-glycerol + UDP-glucose <-> Glcalpha1->2Glcalpha1->3acyl2Gro + UDP  (cytosol)
   Genes: sds:SDEG_0547

39. Udp Glucose Nad 6 Oxidoreductase
   H2O + NAD + UDP-glucose -> UDPglucuronate + NADH + 4 H+  (cytosol)
   Genes: sst:SSUST3_0748

40. Biomass Reaction
   0.4 Protein biosynthesis + 0.15 RNA transcription + 0.05 DNA replication + 0.05 Lipid + 0.2 Cell Wall polymer + 0.2 Cofactor Pool + 20 H2O + 20 ATP -> Biomass + 20 ADP + 20 Phosphate  (cytosol)

41. Acetyl-Coa Carboxylase (Biotin-Dependent), EC 6.4.1.2
   Carboxybiotin-carboxyl-carrier protein + Acetyl-CoA <-> Holo-[carboxylase] + Malonyl-CoA  (cytosol)
   Genes: sds:SDEG_1813 or sdg:SDE12394_08955

42. biotin carboxylase, EC 6.3.4.14
   ATP + H2CO3 + Holo-[carboxylase] <-> ADP + Phosphate + H+ + Carboxybiotin-carboxyl-carrier protein  (cytosol)
   Genes: sdg:SDE12394_08965